Carbohydrates and related molecules in an organism or community that the file does not name
Subsystem of SRR9220670.asm1 (Gibbons-Lab/2021_microbiome_course_data), a genome-scale metabolic model of an organism or community that the file does not name. It holds 17 reactions and 11 genes.
The model file names no subsystems; reactions are grouped by the subsystem or pathway that their identifiers have in BiGG, VMH, KEGG or MetaCyc, so a group may be only a fragment of its pathway.

- Starch => Dextrin in the extracellular space. Alpha amylase (EC 3.2.1.1), encoded by k141_35_29.
- H2O + Nicotinamide adenine dinucleotide + Propanal => 2 H+ + Nicotinamide adenine dinucleotide - reduced + Propionate (n-C3:0) in the cytosol. Aldehyde dehydrogenase  propanal  NAD, encoded by k141_67_52.
- Aminoacetaldehyde C2H5NO + H2O + Nicotinamide adenine dinucleotide => Glycine + 2 H+ + Nicotinamide adenine dinucleotide - reduced in the cytosol. Aldehyde dehydrogenase  aminoacetaldehyde  NAD, encoded by k141_67_52.
- H2O + S Methylmalonate semialdehyde + Nicotinamide adenine dinucleotide => 2 H+ + Methylmalonate + Nicotinamide adenine dinucleotide - reduced in the cytosol. Aldehyde dehydrogenase  methylmalonate semialdehyde  NAD, encoded by k141_67_52.
- H2O + Hexanal + Nicotinamide adenine dinucleotide => 2 H+ + Hexanoate (n-C6:0) + Nicotinamide adenine dinucleotide - reduced in the cytosol. Aldehyde dehydrogenase  hexanal  NAD (EC 1.2.1.3, 1.2.1.36, 1.2.1.48, 1.2.1.5), encoded by k141_67_52.
- L-Arabinose + H+ + Nicotinamide adenine dinucleotide phosphate - reduced <=> L Arabinitol + Nicotinamide adenine dinucleotide phosphate in the cytosol. Arabinose reductase (EC 1.1.1.2, 1.1.1.21), encoded by k141_23_9.
- Cellobiose + H2O => 2 D-Glucose in the extracellular space. Beta glucosidase  cellobiose (EC 3.2.1.21, 3.2.1.74), encoded by k141_16_18 or k141_2_41.
- H2O + Alpha Methyl D glucoside => D-Glucose + Methanol in the extracellular space. Beta glucosidase  methyl alpha D glucoside (EC 3.2.1.21), encoded by k141_2_41.
- H2O + Beta Methylglucoside => D-Glucose + Methanol in the extracellular space. Beta glucosidase (EC 3.2.1.21), encoded by k141_2_41.
- Formamide + H2O => Formate + Ammonium in the cytosol. FORAMD (EC 3.5.1.49), encoded by k141_66_15.
- 2 Glyoxylate + H+ => 2 Hydroxy 3 oxopropanoate + CO2 in the cytosol. Glyoxalate carboligase (EC 4.1.1.47), no gene assigned.
- (R)-Glycerate + Nicotinamide adenine dinucleotide <=> 2 Hydroxy 3 oxopropanoate + H+ + Nicotinamide adenine dinucleotide - reduced in the cytosol. 2 hydroxy 3 oxopropionate reductase  NAD (EC 1.1.1.60), encoded by k141_50_67.
- 2-Inosose + ATP => ADP + Dihydroxyacetone phosphate + 2 H+ + Malonate semialdehyde in the cytosol. Inositol catabolic reactions  lumped, encoded by k141_67_6.
- 2-Methylcitrate <=> Methylisocitrate in the cytosol. Methyl cis aconitase, no gene assigned.
- Dextrin + 2 H2O => 2 D-Glucose in the cytosol. Maltodextrin glucosidase  dextrin, encoded by k141_54_36.
- Beta D glucose 6 phosphate <=> Beta D Glucose 1 phosphate in the cytosol. B phosphoglucomutase (EC 5.4.2.6), encoded by k141_43_106.
- H2O + Salicin 6-phosphate => 2 Hydroxymethyl phenol + D-Glucose 6-phosphate in the cytosol. Salicin 6 phosphate glucohydrolase (EC 3.2.1.86), encoded by k141_2_41 or k141_73_51.

Genes: k141_35_29, k141_67_52, k141_23_9, k141_16_18, k141_2_41, k141_66_15, k141_50_67, k141_67_6, k141_54_36, k141_43_106, k141_73_51